Lactobacillus rhamnosus strain Lrh21 (Tjmoutinho/Lactobacillus): Citrate cycle (TCA cycle)
Organism: Lacticaseibacillus rhamnosus
3 reactions and 2 genes.
The model file names no subsystems; reactions are grouped by the subsystem or pathway that their identifiers have in BiGG, VMH, KEGG or MetaCyc, so a group may be only a fragment of its pathway.

1. (S)-malate hydro-lyase (fumarate-forming) (rxn00799_c), EC 4.2.1.2
   L-Malate <-> H2O + Fumarate  (cytosol)
   Genes: 47715_._161_._peg_._2850

2. 3-Carboxy-1-hydroxypropyl-ThPP:lipoamde (rxn02376_c), EC 1.2.4.2
   Lipoamide + 3-Carboxy-1-hydroxypropyl-ThPP <-> TPP + S-Succinyldihydrolipoamide  (cytosol)
   Genes: 47715_._161_._peg_._1059

3. 2-Oxoglutarate:Thiamin diphosphate 2-oxidoreductase(decarboxylating (rxn00441_c), EC 1.2.4.2
   2-Oxoglutarate + TPP + H+ -> CO2 + 3-Carboxy-1-hydroxypropyl-ThPP  (cytosol)
   Genes: 47715_._161_._peg_._1059